One subsystem of KBase model GCF_000185905.1, a genome-scale metabolic model of Mesorhizobium ciceri biovar biserrulae WSM1271: 19 reactions and 21 genes.
The model file names no subsystems; reactions are grouped by the subsystem or pathway that their identifiers have in BiGG, VMH, KEGG or MetaCyc, so a group may be only a fragment of its pathway.

reaction | equation | compartment | EC | gene rule | PMID
ATP:shikimate 3-phosphotransferase | ATP + Shikimate ⇌ ADP + H+ + 3-phosphoshikimate | cytosol | 2.7.1.71 | Mesci_5910 and Mesci_1507 | -
Phosphoenolpyruvate:3-phosphoshikimate 5-O-(1-carboxyvinyl)-transferase | Phosphoenolpyruvate + 3-phosphoshikimate ⇌ Phosphate + 5-O--1-Carboxyvinyl-3-phosphoshikimate | cytosol | 2.5.1.19 | Mesci_0310 | -
5-O-(1-Carboxyvinyl)-3-phosphoshikimate phosphate-lyase (chorismate-forming) | 5-O--1-Carboxyvinyl-3-phosphoshikimate → Phosphate + Chorismate | cytosol | 4.2.3.5 | Mesci_5047 | -
Chorismate pyruvate-lyase (amino-accepting) | L-Glutamine + Chorismate → Pyruvate + L-Glutamate + H+ + Anthranilate | cytosol | 4.1.3.27 | Mesci_2100 | -
N-(5-Phospho-D-ribosyl)anthranilate:pyrophosphate phosphoribosyl-transferase | Anthranilate + PRPP → PPi + H+ + N-5-phosphoribosyl-anthranilate | cytosol | 2.4.2.18 | Mesci_3958 | -
N-(5-Phospho-beta-D-ribosyl)anthranilate ketol-isomerase | N-5-phosphoribosyl-anthranilate ⇌ 1-(2-carboxyphenylamino)-1-deoxyribulose 5-phosphate | cytosol | 5.3.1.24 | Mesci_0449 | -
1-(2-Carboxyphenylamino)-1-deoxy-D-ribulose-5-phosphate carboxy-lyase(cyclizing) | H+ + 1-(2-carboxyphenylamino)-1-deoxyribulose 5-phosphate → H2O + CO2 + Indoleglycerol phosphate | cytosol | 4.1.1.48 | Mesci_3959 | -
(1S,2R)-1-C-(indol-3-yl)glycerol 3-phosphate D-glyceraldehyde-3-phosphate-lyase | Indoleglycerol phosphate ⇌ Glyceraldehyde3-phosphate + indol | cytosol | 4.1.2.8, 4.2.1.20 | Mesci_0450 and Mesci_0451 | -
L-serine hydro-lyase (adding indole; L-tryptophan-forming) | L-Serine + indol → H2O + L-Tryptophan | cytosol | 4.2.1.122, 4.2.1.20 | Mesci_0450 and Mesci_0451 | -
chorismate pyruvate-lyase (amino-accepting; anthranilate-forming) | NH3 + Chorismate → H2O + Pyruvate + H+ + Anthranilate | cytosol | 4.1.3.27 | Mesci_2100 | -
Chorismate pyruvatemutase | Chorismate → Prephenate | cytosol | 5.4.99.5 | - | -
Prephenate:NAD+ oxidoreductase(decarboxylating) | NAD + Prephenate → NADH + CO2 + p-hydroxyphenylpyruvate | cytosol | 1.3.1.12 | Mesci_1538 | -
Prephenate:NADP+ oxidoreductase(decarboxylating) | NADP + Prephenate → NADPH + CO2 + p-hydroxyphenylpyruvate | cytosol | 1.3.1.13 | Mesci_1538 | -
prephenate hydro-lyase (decarboxylating; phenylpyruvate-forming) | H+ + Prephenate → H2O + CO2 + Phenylpyruvate | cytosol | 4.2.1.51, 4.2.1.91 | Mesci_0063 | -
L-arogenate:2-oxoglutarate aminotransferase | Oxaloacetate + Pretyrosine ⇌ L-Aspartate + Prephenate | cytosol | 2.6.1.57, 2.6.1.78 | Mesci_2597 and Mesci_1537 and Mesci_4841 | -
Shikimate:NADP+ 3-oxidoreductase | NADP + Shikimate ⇌ NADPH + H+ + 3-Dehydroshikimate | cytosol | 1.1.1.25, 1.1.1.282 | Mesci_0866 and Mesci_2588 | -
Phosphoenolpyruvate:D-erythrose-4-phosphate C-(1-carboxyvinyl)transferase (phosphate hydrolysing, 2-carboxy-2-oxoethyl-forming) | H2O + Phosphoenolpyruvate + D-Erythrose4-phosphate → Phosphate + DAHP | cytosol | 2.5.1.54, 4.1.2.15 | Mesci_0498 and Mesci_4129 | -
2-Dehydro-3-deoxy-D-arabino-heptonate 7-phosphate phosphate-lyase (cyclyzing) | DAHP → Phosphate + 5-Dehydroquinate | cytosol | 4.2.3.4 | Mesci_1508 | -
3-Dehydroquinate hydro-lyase | 5-Dehydroquinate → H2O + 3-Dehydroshikimate | cytosol | 4.2.1.10 | Mesci_3559 | -

Subsystem: Phenylalanine, tyrosine and tryptophan biosynthesis